Chloroalkane and chloroalkene degradation - Streptococcus pyogenes MGAS1882 (serotype M59)
KEGG pathway stx00625
Organism: Streptococcus pyogenes MGAS1882 (serotype M59) (Prokaryotes > Bacteria > Bacilli > Streptococcus)
Derived from the reference map by orthology, which does not show that the pathway is active here.
Only part of this genome's gene assignments is listed here.
Class: Metabolism > Xenobiotics biodegradation and metabolism

[Reactions]
trans-3-Chloro-2-propene-1-ol => trans-3-Chloroallyl aldehyde. trans-3-Chloro-2-propene-1-ol + NAD+ <=> trans-3-Chloroallyl aldehyde + NADH + H+ (R05233, EC 1.1.1.1). Catalysed by acetaldehyde dehydrogenase / alcohol dehydrogenase: adh2 (MGAS1882_0060); alcohol dehydrogenase, propanol-preferring: adh1 (MGAS1882_0061).
cis-3-Chloro-2-propene-1-ol => cis-3-Chloroallyl aldehyde. cis-3-Chloro-2-propene-1-ol + NAD+ <=> cis-3-Chloroallyl aldehyde + NADH + H+ (R05234, EC 1.1.1.1). Catalysed by acetaldehyde dehydrogenase / alcohol dehydrogenase: adh2; alcohol dehydrogenase, propanol-preferring: adh1.
